Carbon metabolism - Coprinopsis cinerea (gray shag)
KEGG pathway cci01200
Organism: Coprinopsis cinerea (gray shag) (Eukaryotes > Fungi > Basidiomycetes > Agaricomycetes)
The steps and any description are KEGG's general ones. This genome's genes are matched to them by orthology.
Class: Pathway map

Carbon metabolism is the most basic aspect of life. This map presents an overall view of central carbon metabolism, where the number of carbons is shown for each compound denoted by a circle, excluding a cofactor (CoA, CoM, THF, or THMPT) that is replaced by an asterisk. The map contains carbon utilization pathways of glycolysis (map00010), pentose phosphate pathway (map00030), and citrate cycle (map00020), and six known carbon fixation pathways (map00710 and map00720) as well as some pathways of methane metabolism (map00680). The six carbon fixation pathways are: (1) reductive pentose phosphate cycle (Calvin cycle) in plants and cyanobacteria that perform oxygenic photosynthesis, (2) reductive citrate cycle in photosynthetic green sulfur bacteria and some chemolithoautotrophs, (3) 3-hydroxypropionate bi-cycle in photosynthetic green nonsulfur bacteria, two variants of 4-hydroxybutyrate pathways in Crenarchaeota called (4) hydroxypropionate-hydroxybutyrate cycle and (5) dicarboxylate-hydroxybutyrate cycle, and (6) reductive acetyl-CoA pathway in methanogenic bacteria.

Pentose phosphate pathway (Pentose phosphate cycle) (module M00004, complete in this genome):
Step 1: beta-D-Glucose 6-phosphate => D-Glucono-1,5-lactone 6-phosphate. beta-D-Glucose 6-phosphate + NADP+ <=> D-Glucono-1,5-lactone 6-phosphate + NADPH + H+ (R02736, EC 1.1.1.363, 1.1.1.49). Catalysed by glucose-6-phosphate 1-dehydrogenase: CC1G_00317. Alternatively: beta-D-Glucose 6-phosphate + NAD+ <=> D-Glucono-1,5-lactone 6-phosphate + NADH + H+ (R10907, EC 1.1.1.363). Catalysed by glucose-6-phosphate 1-dehydrogenase: CC1G_00317.
Step 2: D-Glucono-1,5-lactone 6-phosphate => 6-Phospho-D-gluconate. D-Glucono-1,5-lactone 6-phosphate + H2O <=> 6-Phospho-D-gluconate (R02035, EC 3.1.1.31). Catalysed by 6-phosphogluconolactonase: CC1G_03714.
Step 3: 6-Phospho-D-gluconate => D-Ribulose 5-phosphate. 6-Phospho-D-gluconate + NADP+ <=> D-Ribulose 5-phosphate + CO2 + NADPH + H+ (R01528, EC 1.1.1.44). Catalysed by 6-phosphogluconate dehydrogenase: CC1G_03705. Alternatively: 6-Phospho-D-gluconate + NAD+ <=> D-Ribulose 5-phosphate + CO2 + NADH + H+ (R10221, EC 1.1.1.343). Catalysed by 6-phosphogluconate dehydrogenase: CC1G_03705.
Step 4: D-Ribulose 5-phosphate <=> D-Xylulose 5-phosphate (R01529, EC 5.1.3.1). Catalysed by ribulose-phosphate 3-epimerase: CC1G_10281.
Step 5: From the product of step 3: D-Ribulose 5-phosphate <=> D-Ribose 5-phosphate. D-Ribose 5-phosphate <=> D-Ribulose 5-phosphate (R01056, EC 5.3.1.6). Catalysed by ribose 5-phosphate isomerase A: CC1G_09808.
Step 6: D-Ribose 5-phosphate + D-Xylulose 5-phosphate <=> Sedoheptulose 7-phosphate + D-Glyceraldehyde 3-phosphate. Sedoheptulose 7-phosphate + D-Glyceraldehyde 3-phosphate <=> D-Ribose 5-phosphate + D-Xylulose 5-phosphate (R01641, EC 2.2.1.1). Catalysed by transketolase: CC1G_03857.
Step 7: Sedoheptulose 7-phosphate + D-Glyceraldehyde 3-phosphate <=> D-Erythrose 4-phosphate + D-Fructose 6-phosphate (R08575, EC 2.2.1.2). Catalysed by transaldolase: CC1G_01525, CC1G_07747.
Step 8: D-Erythrose 4-phosphate + D-Xylulose 5-phosphate <=> D-Fructose 6-phosphate + D-Glyceraldehyde 3-phosphate. D-Fructose 6-phosphate + D-Glyceraldehyde 3-phosphate <=> D-Erythrose 4-phosphate + D-Xylulose 5-phosphate (R01067, EC 2.2.1.1). Catalysed by transketolase: CC1G_03857.
Step 9: D-Fructose 6-phosphate <=> alpha-D-Glucose 6-phosphate. alpha-D-Glucose 6-phosphate <=> D-Fructose 6-phosphate (R13199, EC 5.3.1.9). Catalysed by glucose-6-phosphate isomerase: CC1G_15643.
Step 10: alpha-D-Glucose 6-phosphate <=> beta-D-Glucose 6-phosphate (R02739, EC 5.3.1.9). Catalysed by glucose-6-phosphate isomerase: CC1G_15643.

Glycolysis (Embden-Meyerhof pathway), glucose => pyruvate (module M00001, complete in this genome):
Step 1: alpha-D-Glucose => alpha-D-Glucose 6-phosphate. ATP + alpha-D-Glucose <=> ADP + alpha-D-Glucose 6-phosphate (R01786, EC 2.7.1.1). Catalysed by hexokinase: CC1G_00460, CC1G_11986.
Step 2: alpha-D-Glucose 6-phosphate <=> D-Fructose 6-phosphate. Reaction R13199 (CC1G_15643), as in step 9 of module M00004.
Step 3: D-Fructose 6-phosphate => D-Fructose 1,6-bisphosphate. ATP + D-Fructose 6-phosphate <=> ADP + D-Fructose 1,6-bisphosphate (R00756, EC 2.7.1.11). Catalysed by 6-phosphofructokinase 1: CC1G_14425.
Step 4: D-Fructose 1,6-bisphosphate <=> Glycerone phosphate + D-Glyceraldehyde 3-phosphate (R01068, EC 4.1.2.13). Catalysed by fructose-bisphosphate aldolase, class II: CC1G_06383, CC1G_06653.
Step 5: Glycerone phosphate <=> D-Glyceraldehyde 3-phosphate. D-Glyceraldehyde 3-phosphate <=> Glycerone phosphate (R01015, EC 5.3.1.1). Catalysed by triosephosphate isomerase (TIM): CC1G_07287.
Step 6: D-Glyceraldehyde 3-phosphate <=> 3-Phospho-D-glyceroyl phosphate. D-Glyceraldehyde 3-phosphate + Orthophosphate + NAD+ <=> 3-Phospho-D-glyceroyl phosphate + NADH + H+ (R01061, EC 1.2.1.12). Catalysed by glyceraldehyde 3-phosphate dehydrogenase (phosphorylating): CC1G_09116, CC1G_09117.
Step 7: 3-Phospho-D-glyceroyl phosphate <=> 3-Phospho-D-glycerate. ATP + 3-Phospho-D-glycerate <=> ADP + 3-Phospho-D-glyceroyl phosphate (R01512, EC 2.7.2.3). Catalysed by phosphoglycerate kinase: CC1G_05205.
Step 8: 3-Phospho-D-glycerate <=> 2-Phospho-D-glycerate. 2-Phospho-D-glycerate <=> 3-Phospho-D-glycerate (R01518, EC 5.4.2.12). Catalysed by 2,3-bisphosphoglycerate-independent phosphoglycerate mutase: CC1G_02768.
Step 9: 2-Phospho-D-glycerate <=> Phosphoenolpyruvate. 2-Phospho-D-glycerate <=> Phosphoenolpyruvate + H2O (R00658, EC 4.2.1.11). Catalysed by enolase 1/2/3: CC1G_00616.
Step 10: Phosphoenolpyruvate => Pyruvate. ATP + Pyruvate <=> ADP + Phosphoenolpyruvate (R00200, EC 2.7.1.40). Catalysed by pyruvate kinase: CC1G_10283.

Citrate cycle (TCA cycle, Krebs cycle) (module M00009, complete in this genome):
Step 1: Acetyl-CoA + Oxaloacetate <=> Citrate. Citrate + CoA <=> Acetyl-CoA + H2O + Oxaloacetate (R00351, EC 2.3.3.1). Catalysed by citrate synthase: CC1G_12964, CC1G_13461, CC1G_14401.
Step 2: Citrate => Isocitrate. Citrate <=> cis-Aconitate + H2O (R01325, EC 4.2.1.3). Catalysed by aconitate hydratase: CC1G_10805. Then: Isocitrate <=> cis-Aconitate + H2O (R01900, EC 4.2.1.3). Catalysed by aconitate hydratase: CC1G_10805. Alternatively: Citrate <=> Isocitrate (R01324, EC 4.2.1.3). Catalysed by aconitate hydratase: CC1G_10805.
Step 3: Isocitrate => 2-Oxoglutarate. Isocitrate + NADP+ <=> Oxalosuccinate + NADPH + H+ (R01899, EC 1.1.1.42). Catalysed by isocitrate dehydrogenase: CC1G_11465. Then: Oxalosuccinate <=> 2-Oxoglutarate + CO2 (R00268, EC 1.1.1.42). Catalysed by isocitrate dehydrogenase: CC1G_11465. Alternatively: Isocitrate + NADP+ <=> 2-Oxoglutarate + CO2 + NADPH + H+ (R00267, EC 1.1.1.42). Catalysed by isocitrate dehydrogenase: CC1G_11465. Alternatively: Isocitrate + NAD+ <=> 2-Oxoglutarate + CO2 + NADH + H+ (R00709, EC 1.1.1.41). Catalysed by isocitrate dehydrogenase (NAD+): CC1G_00350, CC1G_00372.
Step 4: 2-Oxoglutarate + Enzyme N6-(lipoyl)lysine => [Dihydrolipoyllysine-residue succinyltransferase] S-succinyldihydrolipoyllysine. 2-Oxoglutarate + Thiamin diphosphate <=> 3-Carboxy-1-hydroxypropyl-ThPP + CO2 (R00621, EC 1.2.4.2). Catalysed by 2-oxoglutarate dehydrogenase E1 component: CC1G_12439. Then: 3-Carboxy-1-hydroxypropyl-ThPP + Enzyme N6-(lipoyl)lysine <=> [Dihydrolipoyllysine-residue succinyltransferase] S-succinyldihydrolipoyllysine + Thiamin diphosphate (R03316, EC 1.2.4.2). Catalysed by 2-oxoglutarate dehydrogenase E1 component: CC1G_12439. Alternatively: 2-Oxoglutarate + Enzyme N6-(lipoyl)lysine <=> [Dihydrolipoyllysine-residue succinyltransferase] S-succinyldihydrolipoyllysine + CO2 (R01700, EC 1.2.4.2). Catalysed by 2-oxoglutarate dehydrogenase E1 component: CC1G_12439.
Step 5: [Dihydrolipoyllysine-residue succinyltransferase] S-succinyldihydrolipoyllysine => Succinyl-CoA + Enzyme N6-(dihydrolipoyl)lysine. Succinyl-CoA + Enzyme N6-(dihydrolipoyl)lysine <=> CoA + [Dihydrolipoyllysine-residue succinyltransferase] S-succinyldihydrolipoyllysine (R02570, EC 2.3.1.61). Catalysed by 2-oxoglutarate dehydrogenase E2 component (dihydrolipoamide succinyltransferase): CC1G_07689.
Step 6: Enzyme N6-(dihydrolipoyl)lysine => Enzyme N6-(lipoyl)lysine. Enzyme N6-(dihydrolipoyl)lysine + NAD+ <=> Enzyme N6-(lipoyl)lysine + NADH + H+ (R07618, EC 1.8.1.4). Catalysed by dihydrolipoyl dehydrogenase: CC1G_07310.
Step 7: Succinyl-CoA <=> Succinate. GTP + Succinate + CoA <=> GDP + Orthophosphate + Succinyl-CoA (R00432, EC 6.2.1.4). Catalysed by succinyl-CoA synthetase alpha subunit: CC1G_10272; succinyl-CoA synthetase beta subunit: CC1G_04425. Alternatively: ITP + Succinate + CoA <=> IDP + Orthophosphate + Succinyl-CoA (R00727, EC 6.2.1.4). Catalysed by succinyl-CoA synthetase alpha subunit: CC1G_10272; succinyl-CoA synthetase beta subunit: CC1G_04425.
Step 8: Succinate <=> Fumarate. Quinone + Succinate <=> Hydroquinone + Fumarate (R02164, EC 1.3.5.1). Catalysed by succinate dehydrogenase (ubiquinone) flavoprotein subunit: CC1G_06084; succinate dehydrogenase (ubiquinone) iron-sulfur subunit: CC1G_09250; succinate dehydrogenase (ubiquinone) cytochrome b560 subunit: CC1G_06197; succinate dehydrogenase (ubiquinone) membrane anchor subunit: CC1G_02650.
Step 9: Fumarate <=> (S)-Malate. (S)-Malate <=> Fumarate + H2O (R01082, EC 4.2.1.2). Catalysed by fumarate hydratase, class II: CC1G_03627.
Step 10: (S)-Malate <=> Oxaloacetate. (S)-Malate + NAD+ <=> Oxaloacetate + NADH + H+ (R00342, EC 1.1.1.37). Catalysed by malate dehydrogenase: CC1G_06656, CC1G_09115.

Glyoxylate cycle (module M00012, complete in this genome):
Step 1: Acetyl-CoA + Oxaloacetate <=> Citrate. Reaction R00351 (CC1G_12964, CC1G_13461, CC1G_14401), as in step 1 of module M00009.
Step 2: Citrate => cis-Aconitate. Reaction R01325 (CC1G_10805), as in step 2 of module M00009.
Step 3: cis-Aconitate => Isocitrate. Reaction R01900 (CC1G_10805), as in step 2 of module M00009.
Step 4: Isocitrate => Glyoxylate. Isocitrate <=> Succinate + Glyoxylate (R00479, EC 4.1.3.1). Catalysed by isocitrate/methylisocitrate lyase: CC1G_06620, CC1G_07122.
Step 5: Acetyl-CoA + Glyoxylate <=> (S)-Malate. (S)-Malate + CoA <=> Acetyl-CoA + H2O + Glyoxylate (R00472, EC 2.3.3.9). Catalysed by malate synthase: CC1G_02345.
Step 6: (S)-Malate <=> Oxaloacetate. Reaction R00342 (CC1G_06656, CC1G_09115), as in step 10 of module M00009.

Glycine cleavage system (module M00621, complete in this genome):
Step 1: Glycine + Lipoylprotein <=> [Protein]-S8-aminomethyldihydrolipoyllysine + CO2 (R03425, EC 1.4.4.2). Catalysed by glycine cleavage system P protein (glycine dehydrogenase): CC1G_01843.
Step 2: [Protein]-S8-aminomethyldihydrolipoyllysine + Tetrahydrofolate <=> Dihydrolipoylprotein + 5,10-Methylenetetrahydrofolate + Ammonia (R04125, EC 2.1.2.10). Catalysed by glycine cleavage system T protein (aminomethyltransferase): CC1G_04041.
Step 3: Dihydrolipoylprotein => Lipoylprotein. Dihydrolipoylprotein + NAD+ <=> Lipoylprotein + NADH + H+ (R03815, EC 1.8.1.4). Catalysed by dihydrolipoyl dehydrogenase: CC1G_07310.
Step 4: From the substrate of step 2: Glycine + Tetrahydrofolate => Ammonia + 5,10-Methylenetetrahydrofolate. Glycine + Tetrahydrofolate + NAD+ <=> 5,10-Methylenetetrahydrofolate + Ammonia + CO2 + NADH + H+ (R01221, EC 1.4.1.27). Catalysed by glycine cleavage system P protein (glycine dehydrogenase): CC1G_01843; dihydrolipoyl dehydrogenase: CC1G_07310; glycine cleavage system T protein (aminomethyltransferase): CC1G_04041; glycine cleavage system H protein: CC1G_06761.

Reductive pentose phosphate cycle (Calvin cycle) (module M00165, partly present):
Step 1: CO2 + D-Ribulose 1,5-bisphosphate => 3-Phospho-D-glycerate. Reaction R00024. No gene is listed for this step.
Step 2: 3-Phospho-D-glycerate <=> 3-Phospho-D-glyceroyl phosphate. Reaction R01512 (CC1G_05205), as in step 7 of module M00001.
Step 3: 3-Phospho-D-glyceroyl phosphate <=> D-Glyceraldehyde 3-phosphate. Reaction R01061 (CC1G_09116, CC1G_09117), as in step 6 of module M00001.
Step 4: D-Glyceraldehyde 3-phosphate <=> Glycerone phosphate. Reaction R01015 (CC1G_07287), as in step 5 of module M00001.
Step 5: D-Glyceraldehyde 3-phosphate + Glycerone phosphate <=> D-Fructose 1,6-bisphosphate. Reaction R01068 (CC1G_06383, CC1G_06653), as in step 4 of module M00001.
Step 6: D-Fructose 1,6-bisphosphate => D-Fructose 6-phosphate. D-Fructose 1,6-bisphosphate + H2O <=> D-Fructose 6-phosphate + Orthophosphate (R00762, EC 3.1.3.11). Catalysed by fructose-1,6-bisphosphatase I: CC1G_04247.
Step 7: D-Fructose 6-phosphate + D-Glyceraldehyde 3-phosphate <=> D-Erythrose 4-phosphate + D-Xylulose 5-phosphate. Reaction R01067 (CC1G_03857), as in step 8 of module M00004.
Step 8: D-Erythrose 4-phosphate + Glycerone phosphate => Sedoheptulose 1,7-bisphosphate. Sedoheptulose 1,7-bisphosphate <=> Glycerone phosphate + D-Erythrose 4-phosphate (R01829, EC 4.1.2.13). Catalysed by fructose-bisphosphate aldolase, class II: CC1G_06383, CC1G_06653.
Step 9: From the product of step 7: D-Erythrose 4-phosphate + D-Fructose 6-phosphate <=> Sedoheptulose 7-phosphate + D-Glyceraldehyde 3-phosphate. Reaction R08575 (CC1G_01525, CC1G_07747), as in step 7 of module M00004.
Step 10: From the product of step 8: Sedoheptulose 1,7-bisphosphate => Sedoheptulose 7-phosphate. Reaction R01845. No gene is listed for this step.
Step 11: Sedoheptulose 7-phosphate + D-Glyceraldehyde 3-phosphate <=> D-Ribose 5-phosphate + D-Xylulose 5-phosphate. Reaction R01641 (CC1G_03857), as in step 6 of module M00004.
Step 12: D-Ribose 5-phosphate <=> D-Ribulose 5-phosphate. Reaction R01056 (CC1G_09808), as in step 5 of module M00004.
Step 13: From the product of step 11: D-Xylulose 5-phosphate <=> D-Ribulose 5-phosphate. Reaction R01529 (CC1G_10281), as in step 4 of module M00004.
Step 14: D-Ribulose 5-phosphate => D-Ribulose 1,5-bisphosphate. Reaction R01523. No gene is listed for this step.

Photorespiration (module M00532, partly present):
Step 1: D-Ribulose 1,5-bisphosphate => 2-Phosphoglycolate + 3-Phospho-D-glycerate. Reaction R03140. No gene is listed for this step.
Step 2: 2-Phosphoglycolate => Glycolate. Reaction R01334. No gene is listed for this step.
Step 3: Glycolate + Oxygen => Glyoxylate + Hydrogen peroxide. Reaction R00475. No gene is listed for this step.
Step 4: Hydrogen peroxide => Oxygen. 2 Hydrogen peroxide <=> Oxygen + 2 H2O (R00009, EC 1.11.1.6). Catalysed by catalase: CC1G_03890, CC1G_05908, CC1G_09926, CC1G_11919.
Step 5: From the product of step 3: Glyoxylate + L-Glutamate => 2-Oxoglutarate + Glycine. Glycine + 2-Oxoglutarate <=> Glyoxylate + L-Glutamate (R00372, EC 2.6.1.44). Catalysed by alanine-glyoxylate transaminase / serine-glyoxylate transaminase / serine-pyruvate transaminase: CC1G_05719.
* Alternative to step 5: Glyoxylate => Glycine. L-Alanine + Glyoxylate <=> Pyruvate + Glycine (R00369, EC 2.6.1.44). Catalysed by alanine-glyoxylate transaminase / serine-glyoxylate transaminase / serine-pyruvate transaminase: CC1G_05719.
Step 6: Glycine => L-Serine. 5,10-Methylenetetrahydrofolate + Glycine + H2O <=> Tetrahydrofolate + L-Serine (R00945, EC 2.1.2.1). Catalysed by glycine hydroxymethyltransferase: CC1G_10328.
Step 7: L-Serine + Glyoxylate <=> Hydroxypyruvate + Glycine (R00588, EC 2.6.1.45). Catalysed by alanine-glyoxylate transaminase / serine-glyoxylate transaminase / serine-pyruvate transaminase: CC1G_05719.
Step 8: Hydroxypyruvate => D-Glycerate. Reaction R01388 or R01392. No gene is listed for this step.
Step 9: D-Glycerate => 3-Phospho-D-glycerate. ATP + D-Glycerate <=> ADP + 3-Phospho-D-glycerate (R01514, EC 2.7.1.31). Catalysed by D-glycerate 3-kinase: CC1G_11816.
Step 10: From the product of step 7: Glycine => Ammonia. Reaction R01221 (CC1G_01843, CC1G_07310, CC1G_04041, CC1G_06761), as in step 4 of module M00621.

Malonate semialdehyde pathway, propanoyl-CoA => acetyl-CoA (module M00013, partly present):
Step 1: Propanoyl-CoA => Propenoyl-CoA. Propanoyl-CoA + Oxygen <=> Propenoyl-CoA + Hydrogen peroxide (R12356, EC 1.3.3.6). Catalysed by acyl-CoA oxidase: CC1G_06470, CC1G_15249.
Step 2: Propenoyl-CoA => 3-Hydroxypropionyl-CoA. 3-Hydroxypropionyl-CoA <=> Propenoyl-CoA + H2O (R03045, EC 4.2.1.17, 4.2.1.-). Catalysed by enoyl-CoA hydratase: CC1G_02051; multifunctional beta-oxidation protein: CC1G_06396.
Step 3: 3-Hydroxypropionyl-CoA => 3-Hydroxypropanoate. 3-Hydroxypropanoate + CoA <=> 3-Hydroxypropionyl-CoA + H2O (R03158, EC 3.1.2.4). Catalysed by 3-hydroxyisobutyryl-CoA hydrolase: CC1G_01111.
Step 4: 3-Hydroxypropanoate => 3-Oxopropanoate. Reaction R01608. No gene is listed for this step.
Step 5: 3-Oxopropanoate => Acetyl-CoA. 3-Oxopropanoate + CoA + NAD+ <=> Acetyl-CoA + CO2 + NADH + H+ (R00705, EC 1.2.1.18, 1.2.1.27). Catalysed by malonate-semialdehyde dehydrogenase (acetylating) / methylmalonate-semialdehyde dehydrogenase: CC1G_01738. Alternatively: 3-Oxopropanoate + CoA + NADP+ <=> Acetyl-CoA + CO2 + NADPH + H+ (R00706, EC 1.2.1.18). Catalysed by malonate-semialdehyde dehydrogenase (acetylating) / methylmalonate-semialdehyde dehydrogenase: CC1G_01738.

Serine biosynthesis, glycerate-3P => serine (module M00020, partly present):
Step 1: 3-Phospho-D-glycerate => 3-Phosphonooxypyruvate. 3-Phospho-D-glycerate + NAD+ <=> 3-Phosphonooxypyruvate + NADH + H+ (R01513, EC 1.1.1.95). Catalysed by D-3-phosphoglycerate dehydrogenase / 2-oxoglutarate reductase: CC1G_10537.
Step 2: 3-Phosphonooxypyruvate => O-Phospho-L-serine. O-Phospho-L-serine + 2-Oxoglutarate <=> 3-Phosphonooxypyruvate + L-Glutamate (R04173, EC 2.6.1.52). Catalysed by phosphoserine aminotransferase: CC1G_11497.
Step 3: O-Phospho-L-serine => L-Serine. Reaction R00582. No gene is listed for this step.

C4-dicarboxylic acid cycle, phosphoenolpyruvate carboxykinase type (module M00170, partly present):
Step 1: Phosphoenolpyruvate => Oxaloacetate. Reaction R00345. No gene is listed for this step.
Step 2: Oxaloacetate <=> L-Aspartate. L-Aspartate + 2-Oxoglutarate <=> Oxaloacetate + L-Glutamate (R00355, EC 2.6.1.1). Catalysed by aspartate aminotransferase, cytoplasmic: CC1G_04317; aspartate aminotransferase, mitochondrial: CC1G_06748.
Step 3: L-Aspartate <=> Oxaloacetate. Reaction R00355 (CC1G_04317, CC1G_06748), as in step 2 of module M00170.
Step 4: Oxaloacetate => Phosphoenolpyruvate. ATP + Oxaloacetate <=> ADP + Phosphoenolpyruvate + CO2 (R00341, EC 4.1.1.49). Catalysed by phosphoenolpyruvate carboxykinase (ATP): CC1G_02063.

Further reactions:
* Crotonoyl-CoA <=> (S)-3-Hydroxybutanoyl-CoA. (S)-3-Hydroxybutanoyl-CoA <=> Crotonoyl-CoA + H2O (R03026, EC 4.2.1.17). Catalysed by enoyl-CoA hydratase: CC1G_02051.
* Acetoacetyl-CoA <=> Acetyl-CoA. 2 Acetyl-CoA <=> CoA + Acetoacetyl-CoA (R00238, EC 2.3.1.9). Catalysed by acetyl-CoA C-acetyltransferase: CC1G_14616.
* Pyruvate => Oxaloacetate. ATP + Pyruvate + HCO3- <=> ADP + Orthophosphate + Oxaloacetate (R00344, EC 6.4.1.1). Catalysed by pyruvate carboxylase: CC1G_05664.
* Pyruvate <=> L-Alanine. L-Alanine + 2-Oxoglutarate <=> Pyruvate + L-Glutamate (R00258, EC 2.6.1.2). Catalysed by alanine transaminase: CC1G_08664.
* Acetate <=> Acetyl phosphate. ATP + Acetate <=> ADP + Acetyl phosphate (R00315, EC 2.7.2.1). Catalysed by acetate kinase: CC1G_10939.
* Acetate => Acetyl-CoA. ATP + Acetate + CoA <=> AMP + Diphosphate + Acetyl-CoA (R00235, EC 6.2.1.1). Catalysed by acetyl-CoA synthetase: CC1G_09467.
* Glycerone => Glycerone phosphate. ATP + Glycerone <=> ADP + Glycerone phosphate (R01011, EC 2.7.1.29). Catalysed by triose/dihydroxyacetone kinase / FAD-AMP lyase (cyclizing): CC1G_00858.
* (S)-Malate <=> Pyruvate + CO2. (S)-Malate + NADP+ <=> Pyruvate + CO2 + NADPH + H+ (R00216, EC 1.1.1.40). Catalysed by malate dehydrogenase (oxaloacetate-decarboxylating)(NADP+): CC1G_07119, CC1G_07719.
* O-Acetyl-L-serine + Hydrogen sulfide => L-Cysteine. O-Acetyl-L-serine + Hydrogen sulfide <=> L-Cysteine + Acetate (R00897, EC 2.5.1.47). Catalysed by cysteine synthase: CC1G_03250, CC1G_06817; O-acetylhomoserine/O-acetylserine sulfhydrylase: CC1G_04699.
* D-Ribose 5-phosphate <=> 5-Phospho-alpha-D-ribose 1-diphosphate. ATP + D-Ribose 5-phosphate <=> AMP + 5-Phospho-alpha-D-ribose 1-diphosphate (R01049, EC 2.7.6.1). Catalysed by ribose-phosphate pyrophosphokinase: CC1G_06075, CC1G_11297.
* 2-Methylcitrate => (Z)-But-2-ene-1,2,3-tricarboxylate. 2-Methylcitrate <=> (Z)-But-2-ene-1,2,3-tricarboxylate + H2O (R04424, EC 4.2.1.79). Catalysed by 2-methylcitrate dehydratase: CC1G_09323.
* Pyruvate => Acetyl-CoA. Pyruvate + CoA + NAD+ <=> Acetyl-CoA + CO2 + NADH + H+ (R00209, EC 1.2.1.104). Catalysed by pyruvate dehydrogenase E1 component subunit alpha: CC1G_09082; pyruvate dehydrogenase E1 component subunit beta: CC1G_00368; dihydrolipoyl dehydrogenase: CC1G_07310; pyruvate dehydrogenase E2 component (dihydrolipoyllysine-residue acetyltransferase): CC1G_06806.
* Butanoyl-CoA => Crotonoyl-CoA. Butanoyl-CoA + FAD <=> FADH2 + Crotonoyl-CoA (R01175, EC 1.3.3.6). Catalysed by acyl-CoA oxidase: CC1G_06470, CC1G_15249.
* (S)-3-Hydroxybutanoyl-CoA <=> Acetoacetyl-CoA. (S)-3-Hydroxybutanoyl-CoA + NADP+ <=> Acetoacetyl-CoA + NADPH + H+ (R01976, EC 1.1.1.157). Catalysed by 3-hydroxybutyryl-CoA dehydrogenase: CC1G_04473.
* 2-Oxoglutarate => Succinyl-CoA. 2-Oxoglutarate + CoA + NAD+ <=> Succinyl-CoA + CO2 + NADH + H+ (R08549, EC 1.2.1.105). Catalysed by 2-oxoglutarate dehydrogenase E1 component: CC1G_12439; dihydrolipoyl dehydrogenase: CC1G_07310; 2-oxoglutarate dehydrogenase E2 component (dihydrolipoamide succinyltransferase): CC1G_07689.
* alpha-D-Glucose 6-phosphate <=> beta-D-Fructose 6-phosphate (R02740, EC 5.3.1.9). Catalysed by glucose-6-phosphate isomerase: CC1G_15643.
* L-Serine => Ammonia + Pyruvate. L-Serine <=> Pyruvate + Ammonia (R00220, EC 4.3.1.17, 4.3.1.19). Catalysed by threonine dehydratase: CC1G_06863; L-serine/L-threonine ammonia-lyase: CC1G_03788.
* Formate => CO2. Formate + NAD+ <=> H+ + CO2 + NADH (R00519, EC 1.17.1.9). Catalysed by formate dehydrogenase: CC1G_03226.
* D-Gluconic acid => 6-Phospho-D-gluconate. ATP + D-Gluconic acid <=> ADP + 6-Phospho-D-gluconate (R01737, EC 2.7.1.12). Catalysed by gluconokinase: CC1G_02274.
* Formaldehyde => Formate. S-Formylglutathione + H2O <=> Formate + Glutathione (R00527, EC 3.1.2.12). Catalysed by S-formylglutathione hydrolase: CC1G_01758.
* Formaldehyde => Formate. S-(Hydroxymethyl)glutathione + NAD+ <=> S-Formylglutathione + NADH + H+ (R06983, EC 1.1.1.284). Catalysed by S-(hydroxymethyl)glutathione dehydrogenase / alcohol dehydrogenase: CC1G_00131.
* Methanol => Formaldehyde. Methanol + Oxygen <=> Formaldehyde + Hydrogen peroxide (R00608, EC 1.1.3.13). Catalysed by alcohol oxidase: CC1G_07862, CC1G_07964.

Modules complete in this genome:
* Citrate cycle, first carbon oxidation, oxaloacetate => 2-oxoglutarate (M00010)
* Citrate cycle, second carbon oxidation, 2-oxoglutarate => oxaloacetate (M00011)
* Glyoxylate cycle (M00012)
* Glycolysis, core module involving three-carbon compounds (M00002)
* Pentose phosphate pathway (Pentose phosphate cycle) (M00004)
* PRPP biosynthesis, ribose-5P => PRPP (M00005)
* Pentose phosphate pathway, oxidative phase, glucose-6P => ribulose-5P (M00006)
* Glycolysis (Embden-Meyerhof pathway), glucose => pyruvate (M00001)
* Pentose phosphate pathway, non-oxidative phase, fructose-6P => ribose-5P (M00007)
* Citrate cycle (TCA cycle, Krebs cycle) (M00009)
* Glycine cleavage system (M00621)
* Pyruvate oxidation, pyruvate => acetyl-CoA (M00307)
